Organism: Mus musculus
Category: Metabolic

Description
A triglyceride (TG, triacylglycerol, TAG, or triacylglyceride) is an ester derived from glycerol and three fatty acids. Triglycerides are the main constituents of body fat in humans and other animals, as well as vegetable fat. They are also present in the blood to enable the bidirectional transference of adipose fat and blood glucose from the liver, and are a major component of human skin oils (Wikipedia). De novo biosynthesis of triglycerides is also known as the phosphatidic acid pathway, and it is mainly associated with the liver and adipose tissue. All membrane-localized enzymes are coloured dark green in the image. First, dihydroxyacetone phosphate (or glycerone phosphate) from glycolysis is used by the cytosolic enzyme glycerol-3-phosphate dehydrogenase [NAD(+)] to synthesize sn-glycerol 3-phosphate. Second, the mitochondrial outer membrane enzyme glycerol-3-phosphate acyltransferase esterifies an acyl-group to the sn-1 position of sn-glycerol 3-phosphate to form 1-acyl-sn-glycerol 3-phosphate (lysophosphatidic acid or LPA). The next three steps are localized to the endoplasmic reticulum membrane. The enzyme 1-acyl-sn-glycerol-3-phosphate acyltransferase converts LPA into phosphatidic acid (1,2-diacyl-sn-glycerol 3-phosphate) by esterifying an acyl-group to the sn-2 position of the glycerol backbone. Next, magnesium-dependent phosphatidate phosphatase catalyzes the conversion of phosphatidic acid into diacylglycerol. Last, the enzyme diacylglycerol O-acyltransferase synthesizes triacylglycerol from diacylglycerol and a fatty acyl-CoA.

Steps
1. NADH + Dihydroxyacetone phosphate + Hydrogen Ion => NAD + Glycerol 3-phosphate; enzyme: Glycerol-3-phosphate dehydrogenase [NAD(+)], cytoplasmic (Gpd1)
2. Glycerol 3-phosphate + Stearidonoyl-CoA => Coenzyme A + LPA(18:4(6Z,9Z,12Z,15Z)/0:0); enzyme: Glycerol-3-phosphate acyltransferase 1, mitochondrial (Gpam)
3. Transport: LPA(18:4(6Z,9Z,12Z,15Z)/0:0) [Mitochondrial Outer Membrane] => LPA(18:4(6Z,9Z,12Z,15Z)/0:0) [Endoplasmic Reticulum Membrane]
4. LPA(18:4(6Z,9Z,12Z,15Z)/0:0) + Docosadienoyl-CoA => Coenzyme A + PA(18:4(6Z,9Z,12Z,15Z)/22:2(13Z,16Z)); enzyme: 1-acyl-sn-glycerol-3-phosphate acyltransferase beta (Agpat2)
5. Water + PA(18:4(6Z,9Z,12Z,15Z)/22:2(13Z,16Z)) => DG(18:4(6Z,9Z,12Z,15Z)/22:2(13Z,16Z)/0:0) + Phosphate; enzyme: Phosphatidate phosphatase LPIN1 (Lpin1)
6. DG(18:4(6Z,9Z,12Z,15Z)/22:2(13Z,16Z)/0:0) + Osbondoyl-CoA => Coenzyme A + TG(18:4(6Z,9Z,12Z,15Z)/22:2(13Z,16Z)/22:5(4Z,7Z,10Z,13Z,16Z)); enzyme: Diacylglycerol O-acyltransferase 1 (Dgat1)

Linked pathways
Glycolysis via Dihydroxyacetone phosphate

Proteins
Diacylglycerol O-acyltransferase 1 (Dgat1, Q9Z2A7); Glycerol-3-phosphate acyltransferase 1, mitochondrial (Gpam, Q61586); Phosphatidate phosphatase LPIN1 (Lpin1, Q91ZP3); 1-acyl-sn-glycerol-3-phosphate acyltransferase beta (Agpat2, Q8K3K7); Glycerol-3-phosphate dehydrogenase [NAD(+)], cytoplasmic (Gpd1, P13707)

Metabolites
Coenzyme A; DG(18:4(6Z,9Z,12Z,15Z)/22:2(13Z,16Z)/0:0); Dihydroxyacetone phosphate; Docosadienoyl-CoA; Glycerol 3-phosphate; Hydrogen Ion; LPA(18:4(6Z,9Z,12Z,15Z)/0:0); NAD; NADH; Osbondoyl-CoA; PA(18:4(6Z,9Z,12Z,15Z)/22:2(13Z,16Z)); Phosphate; Stearidonoyl-CoA; TG(18:4(6Z,9Z,12Z,15Z)/22:2(13Z,16Z)/22:5(4Z,7Z,10Z,13Z,16Z)); Water

Pathway: De Novo Triacylglycerol Biosynthesis TG(18:4(6Z,9Z,12Z,15Z)/22:2(13Z,16Z)/22:5(4Z,7Z,10Z,13Z,16Z)) (SMP0067408, PW068418)